One subsystem of iSyn706 (extrevaro/CYANICA), a genome-scale metabolic model of an organism or community that the file does not name: 12 reactions.

1. deoxyribose-phosphate aldolase, EC 4.1.2.4
   2-Deoxy-D-ribose 5-phosphate => Acetaldehyde + Glyceraldehyde 3-phosphate  (cytoplasm)

2. transaldolase, EC 2.2.1.2
   Glyceraldehyde 3-phosphate + Sedoheptulose 7-phosphate <=> D-Erythrose 4-phosphate + D-Fructose 6-phosphate  (cytoplasm)

3. transketolase(2), EC 2.2.1.1
   D-Erythrose 4-phosphate + D-Xylulose 5-phosphate <=> Glyceraldehyde 3-phosphate + D-Fructose 6-phosphate  (cytoplasm)

4. transketolase, EC 2.2.1.1
   alpha-D-Ribose 5-phosphate + D-Xylulose 5-phosphate <=> Glyceraldehyde 3-phosphate + Sedoheptulose 7-phosphate  (cytoplasm)

5. 6-phosphogluconolactonase, EC 3.1.1.31
   H2O + 6-phospho-D-glucono-1,5-lactone => H+ + 6-Phospho-D-gluconate  (cytoplasm)

6. phosphogluconate dehydrogenase, EC 1.1.1.351, 1.1.1.44
   Nicotinamide adenine dinucleotide phosphate + 6-Phospho-D-gluconate => CO2 + Nicotinamide adenine dinucleotide phosphate - reduced + D-Ribulose 5-phosphate  (cytoplasm)

7. ribulose 5-phosphate 3-epimerase, EC 5.1.3.1
   D-Ribulose 5-phosphate <=> D-Xylulose 5-phosphate  (cytoplasm)

8. ribose-5-phosphate isomerase, EC 5.3.1.6
   alpha-D-Ribose 5-phosphate <=> D-Ribulose 5-phosphate  (cytoplasm)

9. phosphopentomutase, EC 5.4.2, 5.4.2.2, 5.4.2.7
   alpha-D-Ribose 1-phosphate <=> alpha-D-Ribose 5-phosphate  (cytoplasm)

10. phosphoribosylpyrophosphate synthetase, EC 2.7.6.1
   ATP + alpha-D-Ribose 5-phosphate <=> H+ + AMP + 5-Phospho-alpha-D-ribose 1-diphosphate  (cytoplasm)

11. 2-dehydro-3-deoxy-6-phospho-D-gluconate D-glyceraldehyde-3-phosphate-lyase (pyruvate-forming)
   2-Dehydro-3-deoxy-6-phospho-D-gluconate <=> Pyruvate + D-Glyceraldehyde 3-phosphate  (cytoplasm)

12. D-glucose:ubiquinone oxidoreductase
   Ubiquinone-8 + D-Glucose => Ubiquinol-8 + D-Glucono-1,5-lactone  (cytoplasm)

Subsystem: Pentose phosphate pathway